Quorum sensing - Escherichia coli ABU 83972
KEGG pathway eab02024
Organism: Escherichia coli ABU 83972 (Prokaryotes > Bacteria > Enterobacteria > Escherichia)
Genes are placed on KEGG's reference pathway by orthology. The organism may not use every step.
Class: Cellular Processes > Cellular community - prokaryotes

[Interactions and regulation (reference wiring, genes placed by orthology)]
  Key: -> activation, -| inhibition, => induced expression, =| repressed expression, --- binding, -+- dissociation, ..> indirect effect, -/- lost interaction, ... state change.
  qseC -> qseB; kdpE; yfhA (phosphorylation)
  qseB => flhD; flhC
  yfhK -> yfhA (phosphorylation)
  luxS is linked to R-THMF (relation type not given)
  sdiA => gadA/gadB; gadC
  yciR ..> ECABU_c03190 [bapA]
  crp => zur

[Genes]
  luxS (ECABU_c29570): S-ribosylhomocysteinase [K07173; EC 4.4.1.21]
  hfq (ECABU_c47300): Hfq subunit of RNA-binding homohexamer that affects many cellular processes [K03666]
  trpE (ECABU_c15450): anthranilate synthase, component I [K01657; EC 4.1.3.27]
  ECABU_c11090: phospho-2-dehydro-3-deoxyheptonate aldolase [K01626; EC 2.5.1.54]
  aroG (ECABU_c07930): 3-deoxy-7-phosphoheptulonate synthase [K01626; EC 2.5.1.54]
  aroF (ECABU_c29020): 3-deoxy-7-phosphoheptulonate synthase [K01626; EC 2.5.1.54]
  aroH (ECABU_c19590): phospho-2-dehydro-3-deoxyheptonate aldolase [K01626; EC 2.5.1.54]
  qseC (ECABU_c34330): sensory histidine kinase in two-component regulatory system with QseB [K07645; EC 2.7.13.3]
  qseB (ECABU_c34320): transcriptional regulatory protein QseB [K07666]
  yfhK (ECABU_c28570): putative sensor-like histidine kinase YfhK [K07711; EC 2.7.13.3]
  yfhA (ECABU_c28550): sigma-54 dependent response regulator [K07715]
  flhD (ECABU_c21520): flagellar transcriptional activator FlhD [K02403]
  flhC (ECABU_c21510): flagellar transcriptional activator FlhC [K02402]
  kdpE (ECABU_c07450): transcriptional regulatory protein KdpE [K07667]
  sdiA (ECABU_c21760): DNA-binding transcriptional activator [K07782]
  gadA (ECABU_c39560): glutamate decarboxylase alpha [K01580; EC 4.1.1.15]
  gadB (ECABU_c17260): glutamate decarboxylase beta [K01580; EC 4.1.1.15]
  gadC (ECABU_c17250): glutamate:gamma aminobutyrate antiporter [K20265]
  ydcS (ECABU_c16700): ABC transporter [K02055]
  ydcV (ECABU_c16730): inner membrane ABC transporter permease [K02053]
  ydcU (ECABU_c16720): ABC transporter [K02054]
  ydcT (ECABU_c16710): ABC transporter [K02052]
  livK (ECABU_c38880): leucine-specific binding protein precursor [K01999]
  livJ (ECABU_c38900): Leu/Ile/Val-binding protein precursor [K01999]
  livH (ECABU_c38870): high-affinity branched-chain amino acid transport system permease protein LivH [K01997]
  livM (ECABU_c38860): high-affinity branched-chain amino acid transport system permease protein LivM [K01998]
  livG (ECABU_c38850): ATP-binding component of high-affinity branched-chain amino acid transport system [K01995]
  livF (ECABU_c38840): ATP-binding component of leucine transport [K01996]
  rcsA (ECABU_c22110): colanic acid capsular biosynthesis activation protein A [K07781]
  yciR (ECABU_c15710): sensory box-containing diguanylate cyclase/cyclic diguanylate phosphodiesterase [K14051; EC 3.1.4.52]
  ECABU_c03190: hypothetical protein [K20276]
  fadD (ECABU_c20630): long chain fatty acid CoA-ligase [K01897; EC 6.2.1.3]
  crp (ECABU_c37810): cyclic AMP receptor protein [K10914]
  zur (ECABU_c45700): zinc uptake regulation protein [K09823]
  ribA (ECABU_c15600): GTP cyclohydrolase-2 [K01497; EC 3.5.4.25]
  ribD (ECABU_c04920): riboflavin biosynthesis protein RibD [K11752; EC 3.5.4.26, 1.1.1.193]
  ydcZ (ECABU_c16770): putative inner membrane protein [K09936]
  ECABU_c23010: putative membrane protein [K09936]
  eefC (ECABU_c15780): multidrug efflux outer membrane protein EefC [K18139]
  oppA (ECABU_c15240): oligopeptide ABC transporter [K15580]
  mppA (ECABU_c16130): periplasmic murein peptide-binding protein [K15580]
  oppB (ECABU_c15250): oligopeptide ABC transporter [K15581]
  oppC (ECABU_c15260): oligopeptide ABC transporter [K15582]
  oppD (ECABU_c15270): oligopeptide ABC transporter [K15583]
  oppF (ECABU_c15280): oligopeptide ABC transporter [K10823]
  ygiS (ECABU_c34290): bacterial extracellular solute-binding protein [K02035]
  ECABU_c46290: putative ABC transport system periplasmic binding protein [K02035]
  ECABU_c46280: putative ABC transport system permease protein [K02033]
  ECABU_c46270: putative ABC transport system permease protein [K02034]
  ECABU_c46260: putative oligopeptide ABC transporter [K02031]
  ECABU_c46250: putative ATP-binding component of a transport system [K02032]
  yidC (ECABU_c41890): 60 kDa inner-membrane protein [K03217]
  secE (ECABU_c44950): preprotein translocase SecE subunit [K03073]
  secG (ECABU_c35870): protein-export membrane protein SecG [K03075]
  secY (ECABU_c37180): preprotein translocase membrane subunit [K03076]
  yajC (ECABU_c04850): SecYEG protein translocase auxillary subunit [K03210]
  secA (ECABU_c01030): preprotein translocase SecA subunit [K03070; EC 7.4.2.8]
  ftsY (ECABU_c38940): cell division protein FtsY [K03110]
  secB (ECABU_c40500): protein-export protein SecB [K03071]
  ffh (ECABU_c29110): GTP-binding export factor binds to signal sequence, GTP and RNA [K03106; EC 3.6.5.4]
